Path2Models BMID000000142173: Tropane, piperidine and pyridine alkaloid biosynthesis
Organism: Riemerella anatipestifer RA-CH-2
2 reactions and 3 genes.
The model assigns no subsystems; reactions are grouped by the KEGG pathway of their KEGG reaction, so a group may be only a fragment of its pathway. Arrows are two-way because the pipeline did not curate directions.

reaction | equation | compartment | EC | gene rule | PMID
L-Phenylalanine:2-oxoglutarate aminotransferase | 2-oxoglutarate + L-phenylalanine <-> keto-phenylpyruvate + L-glutamate | intracellular | 2.6.1.1, 2.6.1.24, 2.6.1.42, 2.6.1.5, 2.6.1.57, 2.6.1.58, 2.6.1.60, 2.6.1.7, 2.6.1.9 | G148_0484 or G148_0937 or G148_1520 | -
L-phenylalanine:pyruvate aminotransferase | pyruvate + L-phenylalanine <-> keto-phenylpyruvate + L-alanine zwitterion | intracellular | 2.6.1.58 | G148_0484 or G148_0937 or G148_1520 | -